bin51.fa_assembly.RAST.mdl (vicru93/Community-scale-metabolic-modelling-in-AD): Galactose metabolism
Organism: an organism or community that the file does not name
18 reactions and 28 genes.
The model file names no subsystems; reactions are grouped by the subsystem or pathway that their identifiers have in BiGG, VMH, KEGG or MetaCyc, so a group may be only a fragment of its pathway.

reaction | equation | compartment | EC | gene rule | PMID
rxn02316_c0: UTP:D-Tagatose 6-phosphate 1-phosphotransferase | UTP + D-Tagatose 6-phosphate -> UDP + H+ + D-Tagatose 1,6-biphosphate | cytosol | 2.7.1.11 | bin51.fa_assembly.RAST.CDS.1492_mRNA and bin51.fa_assembly.RAST.CDS.1492 | -
rxn02314_c0: ATP:D-tagatose-6-phosphate 1-phosphotransferase | ATP + D-Tagatose 6-phosphate <-> ADP + H+ + D-Tagatose 1,6-biphosphate | cytosol | 2.7.1.144, 2.7.1.11, 2.7.1.56 | bin51.fa_assembly.RAST.CDS.1492_mRNA and bin51.fa_assembly.RAST.CDS.1492 | -
rxn02317_c0: ITP:D-Tagatose 6-phosphate 1-phosphotransferase | ITP + D-Tagatose 6-phosphate <-> H+ + IDP + D-Tagatose 1,6-biphosphate | cytosol | 2.7.1.11 | bin51.fa_assembly.RAST.CDS.1492_mRNA and bin51.fa_assembly.RAST.CDS.1492 | -
rxn00890_c0: 3-O-alpha-D-Galactosyl-1D-myo-inositol galactohydrolase | H2O + Galactinol <-> Galactose + L-Inositol | cytosol | 3.2.1.22 | bin51.fa_assembly.RAST.CDS.1229_mRNA and bin51.fa_assembly.RAST.CDS.1108 and bin51.fa_assembly.RAST.CDS.1108_mRNA and bin51.fa_assembly.RAST.CDS.1229 | -
rxn00977_c0: Epimelibiose galactohydrolase | H2O + Epimelibiose <-> Galactose + D-Mannose | cytosol | 3.2.1.22 | bin51.fa_assembly.RAST.CDS.1229_mRNA and bin51.fa_assembly.RAST.CDS.1108 and bin51.fa_assembly.RAST.CDS.1108_mRNA and bin51.fa_assembly.RAST.CDS.1229 | -
rxn00817_c0: melibiose galactohydrolase | H2O + Melibiose <-> D-Glucose + Galactose | cytosol | 3.2.1.22 | bin51.fa_assembly.RAST.CDS.1229_mRNA and bin51.fa_assembly.RAST.CDS.1108 and bin51.fa_assembly.RAST.CDS.1108_mRNA and bin51.fa_assembly.RAST.CDS.1229 | -
rxn00819_c0: Galactosylglycerol galactohydrolase | H2O + Galactosylglycerol <-> Glycerol + Galactose | cytosol | 3.2.1.22 | bin51.fa_assembly.RAST.CDS.1229_mRNA and bin51.fa_assembly.RAST.CDS.1108 and bin51.fa_assembly.RAST.CDS.1108_mRNA and bin51.fa_assembly.RAST.CDS.1229 | -
rxn00808_c0: ATP:D-galactose 1-phosphotransferase | ATP + Galactose -> ADP + H+ + D-Galactose 1-phosphate | cytosol | 2.7.1.6 | bin51.fa_assembly.RAST.CDS.1141 and bin51.fa_assembly.RAST.CDS.1141_mRNA | -
rxn15121_c0: ATP:D-galactose 1-phosphotransferase | ATP + alpha-D-Galactose <-> ADP + H+ + D-Galactose 1-phosphate | cytosol | 2.7.1.6 | bin51.fa_assembly.RAST.CDS.1141 and bin51.fa_assembly.RAST.CDS.1141_mRNA | -
rxn02093_c0: Melibiitol galactohydrolase | H2O + Melibiitol <-> Galactose + Sorbitol | cytosol | 3.2.1.22 | bin51.fa_assembly.RAST.CDS.1229_mRNA and bin51.fa_assembly.RAST.CDS.1108 and bin51.fa_assembly.RAST.CDS.1108_mRNA and bin51.fa_assembly.RAST.CDS.1229 | -
rxn40368_c0: D-galactose 1-epimerase | Galactose <-> alpha-D-Galactose | cytosol | - | bin51.fa_assembly.RAST.CDS.1523 and bin51.fa_assembly.RAST.CDS.1523_mRNA | -
rxn15230_c0: Lactose galactohydrolase | H2O + LACT <-> Galactose + ALPHA-D-GLUCOSE | cytosol | 3.2.1.23, 3.2.1.108 | bin51.fa_assembly.RAST.CDS.1093 and bin51.fa_assembly.RAST.CDS.1431 and bin51.fa_assembly.RAST.CDS.199_mRNA and bin51.fa_assembly.RAST.CDS.235 and bin51.fa_assembly.RAST.CDS.1431_mRNA and bin51.fa_assembly.RAST.CDS.199 and bin51.fa_assembly.RAST.CDS.1460 and bin51.fa_assembly.RAST.CDS.1460_mRNA and bin51.fa_assembly.RAST.CDS.235_mRNA and bin51.fa_assembly.RAST.CDS.1093_mRNA | -
rxn02315_c0: CTP:D-Tagatose 6-phosphate 1-phosphotransferase | CTP + D-Tagatose 6-phosphate -> H+ + CDP + D-Tagatose 1,6-biphosphate | cytosol | 2.7.1.11 | bin51.fa_assembly.RAST.CDS.1492_mRNA and bin51.fa_assembly.RAST.CDS.1492 | -
rxn00214_c0: UDPglucose 4-epimerase | UDP-glucose <-> UDP-galactose | cytosol | 5.1.3.2 | bin51.fa_assembly.RAST.CDS.755_mRNA and bin51.fa_assembly.RAST.CDS.755 and bin51.fa_assembly.RAST.CDS.1394_mRNA and bin51.fa_assembly.RAST.CDS.1394 | -
rxn03504_c0: N-Acetyl-D-galactosamine 6-phosphate amidohydrolase | H2O + N-Acetyl-D-galactosamine 6-phosphate <-> Acetate + D-Galactosamine 6-phosphate | cytosol | 3.5.1.25 | bin51.fa_assembly.RAST.CDS.1504 and bin51.fa_assembly.RAST.CDS.881 and bin51.fa_assembly.RAST.CDS.881_mRNA and bin51.fa_assembly.RAST.CDS.1504_mRNA | -
rxn02596_c0: a-galactosidase (stachyose) | H2O + Stachyose -> Galactose + Melitose | cytosol | 3.2.1.22 | bin51.fa_assembly.RAST.CDS.1229_mRNA and bin51.fa_assembly.RAST.CDS.1108 and bin51.fa_assembly.RAST.CDS.1108_mRNA and bin51.fa_assembly.RAST.CDS.1229 | -
rxn00818_c0: Raffinose galactohydrolase | H2O + Melitose -> Sucrose + Galactose | cytosol | 3.2.1.22 | bin51.fa_assembly.RAST.CDS.1229_mRNA and bin51.fa_assembly.RAST.CDS.1108 and bin51.fa_assembly.RAST.CDS.1108_mRNA and bin51.fa_assembly.RAST.CDS.1229 | -
rxn03838_c0: rxn03838 | H2O + Manninotriose -> Galactose + Melibiose | cytosol | 3.2.1.22 | bin51.fa_assembly.RAST.CDS.1229_mRNA and bin51.fa_assembly.RAST.CDS.1108 and bin51.fa_assembly.RAST.CDS.1108_mRNA and bin51.fa_assembly.RAST.CDS.1229 | -